# Cardiolipin Biosynthesis CL(13:0/18:2(9Z,11Z)/i-24:0/a-25:0) (SMP0270103)

Organism: Mus musculus
Category: Metabolite Pathway / Metabolic

## Summary
Cardiolipin (CL) is an important component of the inner mitochondrial membrane where it constitutes about 20% of the total lipid composition. It is essential for the optimal function of numerous enzymes that are involved in mitochondrial energy metabolism (Wikipedia). Cardiolipin biosynthesis occurs mainly in the mitochondria, but there also exists an alternative synthesis route for CDP-diacylglycerol that takes place in the endoplasmic reticulum. This second route may supplement this pathway. All membrane-localized enzymes are coloured dark green in the image. First, dihydroxyacetone phosphate (or glycerone phosphate) from glycolysis is used by the cytosolic enzyme glycerol-3-phosphate dehydrogenase [NAD(+)] to synthesize sn-glycerol 3-phosphate. Second, the mitochondrial outer membrane enzyme glycerol-3-phosphate acyltransferase esterifies an acyl-group to the sn-1 position of sn-glycerol 3-phosphate to form 1-acyl-sn-glycerol 3-phosphate (lysophosphatidic acid or LPA). Third, the enzyme 1-acyl-sn-glycerol-3-phosphate acyltransferase converts LPA into phosphatidic acid (PA or 1,2-diacyl-sn-glycerol 3-phosphate) by esterifying an acyl-group to the sn-2 position of the glycerol backbone. PA is then transferred to the inner mitochondrial membrane to continue cardiolipin synthesis. Fourth, magnesium-dependent phosphatidate cytidylyltransferase catalyzes the conversion of PA into CDP-diacylglycerol. Fifth, CDP-diacylglycerol--glycerol-3-phosphate 3-phosphatidyltransferase synthesizes phosphatidylglycerophosphate (PGP). Sixth, phosphatidylglycerophosphatase and protein-tyrosine phosphatase dephosphorylates PGP to form phosphatidylglycerol (PG). Last, cardiolipin synthase catalyzes the synthesis of cardiolipin by transferring a phosphatidyl group from a second CDP-diacylglycerol to PG. It requires a divalent metal cation cofactor.

## References
PMID 3027100, PMID 3755721, PMID 3015943, PMID 1721057, PMID 16682971, PMID 16141072